Carbon fixation in photosynthetic organisms - Staphylococcus aureus subsp. aureus N315 (MRSA/VSSA)
KEGG pathway sau00710
Organism: Staphylococcus aureus subsp. aureus N315 (MRSA/VSSA) (Prokaryotes > Bacteria > Bacilli > Staphylococcus)
Derived from the reference map by orthology, which does not show that the pathway is active here.
Class: Metabolism > Energy metabolism

Reductive pentose phosphate cycle (Calvin cycle) (module M00165, partly present):
1) CO2 + D-Ribulose 1,5-bisphosphate => 3-Phospho-D-glycerate. Reaction R00024. No gene is listed for this step.
2) 3-Phospho-D-glycerate => 3-Phospho-D-glyceroyl phosphate. ATP + 3-Phospho-D-glycerate <=> ADP + 3-Phospho-D-glyceroyl phosphate (R01512, EC 2.7.2.3). Catalysed by phosphoglycerate kinase: pgk (SA0728).
3) 3-Phospho-D-glyceroyl phosphate => D-Glyceraldehyde 3-phosphate. D-Glyceraldehyde 3-phosphate + Orthophosphate + NAD+ <=> 3-Phospho-D-glyceroyl phosphate + NADH + H+ (R01061, EC 1.2.1.12, 1.2.1.59). Catalysed by glyceraldehyde 3-phosphate dehydrogenase (phosphorylating): gap (SA0727); glyceraldehyde-3-phosphate dehydrogenase (NAD(P)+) (phosphorylating): gapB (SA1510). Alternatively: D-Glyceraldehyde 3-phosphate + Orthophosphate + NADP+ <=> 3-Phospho-D-glyceroyl phosphate + NADPH + H+ (R01063, EC 1.2.1.59). Catalysed by glyceraldehyde-3-phosphate dehydrogenase (NAD(P)+) (phosphorylating): gapB.
4) D-Glyceraldehyde 3-phosphate <=> Glycerone phosphate (R01015, EC 5.3.1.1). Catalysed by triosephosphate isomerase (TIM): tpi (SA0729).
5) D-Glyceraldehyde 3-phosphate + Glycerone phosphate => D-Fructose 1,6-bisphosphate. D-Fructose 1,6-bisphosphate <=> Glycerone phosphate + D-Glyceraldehyde 3-phosphate (R01068, EC 4.1.2.13). Catalysed by fructose-bisphosphate aldolase, class I: ORFID:SA2399 (SA2399); fructose-bisphosphate aldolase, class II: fbaA (SA1927).
6) D-Fructose 1,6-bisphosphate => D-Fructose 6-phosphate. D-Fructose 1,6-bisphosphate + H2O <=> D-Fructose 6-phosphate + Orthophosphate (R00762, EC 3.1.3.11). Catalysed by fructose-1,6-bisphosphatase III: fbp (SA2304).
7) D-Fructose 6-phosphate + D-Glyceraldehyde 3-phosphate <=> D-Erythrose 4-phosphate + D-Xylulose 5-phosphate (R01067, EC 2.2.1.1). Catalysed by transketolase: tkt (SA1177).
8) D-Erythrose 4-phosphate + Glycerone phosphate => Sedoheptulose 1,7-bisphosphate. Sedoheptulose 1,7-bisphosphate <=> Glycerone phosphate + D-Erythrose 4-phosphate (R01829, EC 4.1.2.13). Catalysed by fructose-bisphosphate aldolase, class I: ORFID:SA2399; fructose-bisphosphate aldolase, class II: fbaA.
9) From the product of step 7: D-Erythrose 4-phosphate + D-Fructose 6-phosphate => Sedoheptulose 7-phosphate + D-Glyceraldehyde 3-phosphate. Sedoheptulose 7-phosphate + D-Glyceraldehyde 3-phosphate <=> D-Erythrose 4-phosphate + D-Fructose 6-phosphate (R08575, EC 2.2.1.2). Catalysed by transaldolase: ORFID:SA1599 (SA1599).
10) From the product of step 8: Sedoheptulose 1,7-bisphosphate => Sedoheptulose 7-phosphate. Reaction R01845. No gene is listed for this step.
11) Sedoheptulose 7-phosphate + D-Glyceraldehyde 3-phosphate <=> D-Ribose 5-phosphate + D-Xylulose 5-phosphate (R01641, EC 2.2.1.1). Catalysed by transketolase: tkt.
12) D-Ribose 5-phosphate <=> D-Ribulose 5-phosphate (R01056, EC 5.3.1.6). Catalysed by ribose 5-phosphate isomerase A: ORFID:SA2127 (SA2127).
13) From the product of step 11: D-Xylulose 5-phosphate => D-Ribulose 5-phosphate. D-Ribulose 5-phosphate <=> D-Xylulose 5-phosphate (R01529, EC 5.1.3.1). Catalysed by ribulose-phosphate 3-epimerase: cfxE (SA1065).
14) D-Ribulose 5-phosphate => D-Ribulose 1,5-bisphosphate. Reaction R01523. No gene is listed for this step.

Further reactions:
- Oxaloacetate => Phosphoenolpyruvate. ATP + Oxaloacetate <=> ADP + Phosphoenolpyruvate + CO2 (R00341, EC 4.1.1.49). Catalysed by phosphoenolpyruvate carboxykinase (ATP): pckA (SA1609).
